One subsystem of Lactobacillus ruminis strain PEL66 (Tjmoutinho/Lactobacillus), a genome-scale metabolic model of Ligilactobacillus ruminis: 6 reactions and 1 gene.
The model file names no subsystems; reactions are grouped by the subsystem or pathway that their identifiers have in BiGG, VMH, KEGG or MetaCyc, so a group may be only a fragment of its pathway.

reaction | equation | compartment | EC | gene rule | PMID
hydroxycinnamoyl-CoA:anthocyanidin 3,5-diglucoside 5-O-glucoside-6'''-O-hydroxycinnamoyltransferase | 4-Coumaroyl-CoA + Pelargonin <=> CoA + Pelargonidin 3-O-beta-D-glucoside 5-O-(6-coumaroyl-beta-D-glucoside) | cytosol | 2.3.1.153 | 1623_._16_._peg_._1150 | -
hydroxycinnamoyl-CoA:anthocyanidin 3,5-diglucoside 5-O-glucoside-6'''-O-hydroxycinnamoyltransferase | Caffeoyl-CoA + Cyanin <=> CoA + Cyanidin 3-glucoside 5-caffeoylglucoside | cytosol | 2.3.1.153 | 1623_._16_._peg_._1150 | -
hydroxycinnamoyl-CoA:anthocyanidin 3,5-diglucoside 5-O-glucoside-6'''-O-hydroxycinnamoyltransferase | Caffeoyl-CoA + Delphin <=> CoA + Delphinidin 3-glucoside 5-caffoyl-glucoside | cytosol | 2.3.1.153 | 1623_._16_._peg_._1150 | -
hydroxycinnamoyl-CoA:anthocyanidin 3,5-diglucoside 5-O-glucoside-6'''-O-hydroxycinnamoyltransferase | 4-Coumaroyl-CoA + Delphin <=> CoA + Delphinidin 3-O-beta-D-glucoside 5-O-(6-coumaroyl-beta-D-glucoside) | cytosol | 2.3.1.153 | 1623_._16_._peg_._1150 | -
hydroxycinnamoyl-CoA:anthocyanidin 3,5-diglucoside 5-O-glucoside-6'''-O-hydroxycinnamoyltransferase | Caffeoyl-CoA + Pelargonin <=> CoA + Pelargonidin 3-glucoside 5-caffeoylglucoside | cytosol | 2.3.1.153 | 1623_._16_._peg_._1150 | -
hydroxycinnamoyl-CoA:anthocyanidin 3,5-diglucoside 5-O-glucoside-6'''-O-hydroxycinnamoyltransferase | 4-Coumaroyl-CoA + Cyanin <=> CoA + Cyanidin 3-O-beta-D-glucoside 5-O-(6-coumaroyl-beta-D-glucoside) | cytosol | 2.3.1.153 | 1623_._16_._peg_._1150 | -

Subsystem: Anthocyanin biosynthesis